Purine catabolism in Klebsiella pneumoniae subsp pneumoniae KPNIH7
Subsystem of AGORA2 Klebsiella pneumoniae subsp pneumoniae KPNIH7, a genome-scale metabolic model of Klebsiella pneumoniae subsp pneumoniae KPNIH7, version 2.01. It holds 15 reactions and 22 genes.
Reactions are grouped by the subsystem they have in other AGORA2 strains.

1. 5aizc decarboxylase, EC 4.1.1.21
   5-amino-1-(5-phospho-D-ribosyl)imidazole-4-carboxylate + proton -> 5-amino-1-(5-phospho-D-ribosyl)imidazole + Carbon dioxide  (cytoplasm)
   Genes: (KPNIH7_RS27315 and KPNIH7_RS27310) or KPNIH7_RS27310 or KPNIH7_RS27315

2. 5-Hydroxyisourate amidohydrolase
   5-Hydroxyisourate + Water <-> 5-Hydroxy-2-oxo-4-ureido-2,5-dihydro-1H-imidazole-5-carboxylate + proton  (cytoplasm)
   Genes: KPNIH7_RS10715 or WP_002898996.1 or WP_004152268.1

3. Adenosine Deaminase, EC 3.5.4.4
   Adenosine + Water + proton -> Inosine + Ammonium  (cytoplasm)
   Genes: KPNIH7_RS21170 or WP_004151209.1

4. Purine-Nucleoside Phosphorylase (Inosine), EC 2.4.2.1, 2.4.2.15
   Inosine + hydrogenphosphate <-> Hypoxanthine + alpha-D-Ribose 1-phosphate  (cytoplasm)
   Genes: KPNIH7_RS15590 or WP_002887789.1

5. Purine-Nucleoside Phosphorylase (Deoxyinosine), EC 2.4.2.1, 2.4.2.4
   Deoxyinosine + hydrogenphosphate <-> 2-Deoxy-D-ribose 1-phosphate + Hypoxanthine  (cytoplasm)
   Genes: KPNIH7_RS15590 or WP_002887789.1

6. Purine-Nucleoside Phosphorylase (Deoxyadenosine), EC 2.4.2.1
   2-deoxyadenosine + hydrogenphosphate <-> 2-Deoxy-D-ribose 1-phosphate + Adenine  (cytoplasm)
   Genes: KPNIH7_RS15590 or WP_002887789.1

7. Purine-Nucleoside Phosphorylase (Deoxyguanosine), EC 2.4.2.1, 2.4.2.4
   Deoxyguanosine + hydrogenphosphate <-> 2-Deoxy-D-ribose 1-phosphate + Guanine  (cytoplasm)
   Genes: KPNIH7_RS15590 or WP_002887789.1

8. Guanine Deaminase, EC 3.5.4.3
   Guanine + Water + proton -> Ammonium + Xanthine  (cytoplasm)
   Genes: KPNIH7_RS08990 or WP_002905525.1 or KPNIH7_RS21170 or WP_004151209.1

9. Xanthine phosphoribosyltransferase, reversible, EC 2.4.2.22, 2.4.2.8
   Diphosphate + Xanthosine 5-phosphate <-> 5-Phospho-alpha-D-ribose 1-diphosphate + Xanthine  (cytoplasm)
   Genes: KPNIH7_RS07890 or KPNIH7_RS26130 or WP_002889733.1

10. Purine-Nucleoside Phosphorylase (Guanosine), EC 2.4.2.1, 2.4.2.15
   Guanosine + hydrogenphosphate <-> Guanine + alpha-D-Ribose 1-phosphate  (cytoplasm)
   Genes: KPNIH7_RS15590 or WP_002887789.1

11. Purine nucleoside:orthophosphate ribosyltransferase
   Nebularine + hydrogenphosphate <-> Purine + alpha-D-Ribose 1-phosphate  (cytoplasm)
   Genes: WP_002887789.1

12. adenosine hydrolase, EC 3.2.2.8
   Adenosine + Water -> Adenine + D-ribose  (cytoplasm)
   Genes: KPNIH7_RS21405 or KPNIH7_RS15390 or WP_004151492.1 or KPNIH7_RS02265

13. allantoinase, EC 3.5.2.5
   Allantoin + Water -> allantoate + proton  (cytoplasm)
   Genes: WP_002905520.1

14. Allantoate amidinohydrolase, EC 3.5.3.4
   allantoate + Water <-> (-)-Ureidoglycolate + Urea  (cytoplasm)
   Genes: WP_004151698.1

15. 5-Nucleotidase (IMP), EC 3.1.3.5, 3.1.3.99
   Water + IMP -> Inosine + hydrogenphosphate  (cytoplasm)
   Genes: KPNIH7_RS27230 or KPNIH7_RS09645

Genes: KPNIH7_RS27315, KPNIH7_RS27310, KPNIH7_RS10715, WP_002898996.1, WP_004152268.1, KPNIH7_RS21170, WP_004151209.1, KPNIH7_RS21405, KPNIH7_RS15390, WP_004151492.1, KPNIH7_RS02265, WP_004151698.1, WP_002905520.1, KPNIH7_RS08990, WP_002905525.1, KPNIH7_RS27230, KPNIH7_RS09645, WP_002887789.1, KPNIH7_RS15590, KPNIH7_RS07890, KPNIH7_RS26130, WP_002889733.1